AGORA2 Enterococcus faecium A17 Sv1: CoA synthesis
Organism: Enterococcus faecium A17 Sv1
9 reactions and 10 genes.

- apoprotein + CoA → acyl carrier protein + H+ + adenosine 3,5-bismonophosphate(4-) in the cytosol. acyl-carrier protein synthase (EC 2.7.8.7), encoded by SI3_RS04105. MetaNetX MNXR81542.
- 2-Dehydropantoate + H+ + NADPH → NADP+ + (R)-Pantoate in the cytosol. 2-dehydropantoate 2-reductase (EC 1.1.1.169), encoded by 1157442.3.2204.peg or 1157442.3.2431.peg.
- ATP + (R)-Pantothenate → D-4-Phosphopantothenate + ADP + H+ in the cytosol. Pantothenate Kinase (EC 2.7.1.33), encoded by 1157442.3.44_7.peg. Rhea 16376; KEGG R03018; MetaNetX MNXR103050.
- D-4-Phosphopantothenate + ATP + L-cysteine → N-((R)-4-Phosphopantothenoyl)-L-cysteine + AMP + H+ + Diphosphate in the cytosol. Phosphopantothenate-Cysteine Ligase (EC 6.3.2.-, 6.3.2.5), encoded by SI3_RS13690 or SI3_RS13685. Rhea 25159; KEGG R04230; MetaNetX MNXR103120.
- N-((R)-4-Phosphopantothenoyl)-L-cysteine + H+ → CO2 + Pantetheine 4-phosphate in the cytosol. Phosphopantothenoylcysteine Decarboxylase (EC 4.1.1.36), encoded by 1157442.3.2163.peg. Rhea 16796; KEGG R03269; MetaNetX MNXR103098.
- ATP + H+ + Pantetheine 4-phosphate → Dephospho-CoA + Diphosphate in the cytosol. Phosphopantetheine Adenylyltransferase (Ec 2.7.7.3), encoded by 1157442.3.1685_15.peg. MetaNetX MNXR4514.
- ATP + Dephospho-CoA → ADP + CoA + H+ in the cytosol. Dephospho Coenzyme A Kinase (EC 2.7.1.24), encoded by 1157442.3.1387_12.peg. Rhea 18248; KEGG R00130; MetaNetX MNXR97762.
- ATP + pantetheine ⇌ ADP + H+ + Pantetheine 4-phosphate in the cytosol. ATP:Pantothenate 4-Phosphotransferase (EC 2.7.1.33), encoded by 1157442.3.44_7.peg. MetaNetX MNXR5843.
- D-4-Phosphopantothenate + CTP + L-cysteine → N-((R)-4-Phosphopantothenoyl)-L-cysteine + CMP + H+ + Diphosphate in the cytosol. (R)-4-Phosphopantothenate:L-Cysteine Ligase Ec:6.3.2.5, encoded by 1157442.3.2162.peg. MetaNetX MNXR4400.

Genes: SI3_RS04105, 1157442.3.1387_12.peg, 1157442.3.2204.peg, 1157442.3.2431.peg, 1157442.3.44_7.peg, 1157442.3.2163.peg, SI3_RS13690, SI3_RS13685, 1157442.3.1685_15.peg, 1157442.3.2162.peg